One subsystem of output_orthofinder_from_LF82 (PaulineGHG/aucomana), a genome-scale metabolic model of an organism or community that the file does not name: 3 reactions and 4 genes.

1. Galactokinase
   α-D-galactopyranose + ATP <=> H+ + α-D-galactose 1-phosphate + ADP  (cytosol)
   Genes: ECIAI1_0725

2. UTP--glucose-1-phosphate uridylyltransferase
   α-D-glucopyranose 1-phosphate + H+ + UTP <=> UDP-α-D-glucose + diphosphate  (cytosol)
   Genes: (ECIAI1_2116) or (ECIAI1_1256)

3. UDP-glucose 4-epimerase
   UDP-α-D-glucose <=> UDP-α-D-galactose  (cytosol)
   Genes: ECIAI1_0727

Subsystem: stachyose degradation